One subsystem of filtered-Reactions.tbl (DriesClose/Validation-PaRMMoSaHN), a genome-scale metabolic model of an organism or community that the file does not name: 17 reactions and 4 genes.

- NAD + Ethanol ⇌ H+ + NADH + Acetaldehyde in the cytosol. Ethanol:NAD+ oxidoreductase (EC 1.1.1.1), encoded by NOEMGP_11310 or NOEMGP_12045.
- NAD + Glycerol ⇌ H+ + NADH + D-Glyceraldehyde in the cytosol. Glycerol:NAD+ oxidoreductase (EC 1.1.1.1), encoded by NOEMGP_11310 or NOEMGP_12045.
- NAD + Retinol ⇌ H+ + NADH + Retinal in the cytosol. Retinol:NAD+ oxidoreductase (EC 1.1.1.1), encoded by NOEMGP_11310 or NOEMGP_12045.
- H+ + NADH + Propanal ⇌ NAD + Optal in the cytosol. Propane-1,3-diol:NAD+ 1-oxidoreductase (EC 1.1.1.1), encoded by NOEMGP_07960 or NOEMGP_11310 or NOEMGP_12045 or NOEMGP_14250.
- NAD + 2-phenylethanol ⇌ H+ + NADH + alpha-Tolualdehyde in the cytosol. Phenylethylalcohol:NAD+ oxidoreductase (EC 1.1.1.1), encoded by NOEMGP_11310 or NOEMGP_12045.
- NAD + Tyrosol ⇌ H+ + NADH + 4-Hydroxyphenylacetaldehyde in the cytosol. 4-Hydroxyphenylethanol:NAD+ oxidoreductase (EC 1.1.1.1), encoded by NOEMGP_11310 or NOEMGP_12045.
- NAD + 5beta-Cholestane-3alpha,7alpha,26-triol ⇌ H+ + NADH + 3alpha,7alpha-Dihydroxy-5beta-cholestan-26-al in the cytosol. rxn03282 (EC 1.1.1.1), encoded by NOEMGP_11310 or NOEMGP_12045.
- NAD + 3,4-Dihydroxyphenylethyleneglycol ⇌ H+ + NADH + 3,4-Dihydroxymandelaldehyde in the cytosol. 3,4-Dihydroxyphenylethyleneglycol:NAD+ oxidoreductase (EC 1.1.1.1), encoded by NOEMGP_11310 or NOEMGP_12045.
- NAD + Isoamyl alcohol ⇌ H+ + NADH + 3-Methylbutanal in the cytosol. 3-Methylbutanol:NAD(P) oxidoreductase (EC 1.1.1.1), encoded by NOEMGP_11310 or NOEMGP_12045.
- NAD + 1-Naphthalenemethanol ⇌ H+ + NADH + 1-Naphthaldehyde in the cytosol. 1-hydroxymethylnaphthalene:NAD+ oxidoreductase (EC 1.1.1.1), encoded by NOEMGP_11310 or NOEMGP_12045.
- NAD + (2-Naphthyl)methanol ⇌ H+ + NADH + 2-Naphthaldehyde in the cytosol. (2-naphthyl)methanol:NAD+ oxidoreductase (EC 1.1.1.1), encoded by NOEMGP_11310 or NOEMGP_12045.
- H+ + NADH + Chloral hydrate → H2O + NAD + Trichloroethanol in the cytosol. Trichloroethanol:NAD+ oxidoreductase (EC 1.1.1.1), encoded by NOEMGP_11310 or NOEMGP_12045.
- H+ + NADH + Aldophosphamide ⇌ NAD + Alcophosphamide in the cytosol. alcophosphamide:NAD+ oxidoreductase (EC 1.1.1.1), encoded by NOEMGP_11310 or NOEMGP_12045.
- NAD + 2-Phenyl-1,3-propanediol monocarbamate ⇌ H+ + NADH + 3-Carbamoyl-2-phenylpropionaldehyde in the cytosol. 2-phenyl-1,3-propanediol monocarbamate:NAD+ oxidoreductase (EC 1.1.1.1), encoded by NOEMGP_11310 or NOEMGP_12045.
- NAD + 4-Hydroxy-5-phenyltetrahydro-1,3-oxazin-2-one ⇌ H+ + NADH + 5-Phenyl-1,3-oxazinane-2,4-dione in the cytosol. 4-hydroxy-5-phenyltetrahydro-1,3-oxazin-2-one:NAD+ oxidoreductase (EC 1.1.1.1), encoded by NOEMGP_11310 or NOEMGP_12045.
- NAD + trans-3-Chloro-2-propene-1-ol ⇌ H+ + NADH + 3-Chloroallyl aldehyde in the cytosol. trans-3-Chloro-2-propene-1-ol:NAD+ oxidoreductase (EC 1.1.1.1), encoded by NOEMGP_11310 or NOEMGP_12045.
- NAD + cis-3-Chloro-2-propene-1-ol ⇌ H+ + NADH + cis-3-Chloroallyl aldehyde in the cytosol. cis-3-Chloro-2-propene-1-ol:NAD+ oxidoreductase (EC 1.1.1.1), encoded by NOEMGP_11310 or NOEMGP_12045.

Subsystem: L-tryptophan degradation V (side chain pathway)